One subsystem of Mus musculus (cnapy-org/metabolic-pathway-maps), a genome-scale metabolic model of Mus musculus: 10 reactions and 13 genes.

reaction | equation | compartment | EC | gene rule | PMID
4-aminobutyrate transaminase, reversible (mitochondrial) | 4-Aminobutanoate + 2-Oxoglutarate <=> L-Glutamate + Succinic semialdehyde | mitochondria | 2.6.1.19 | Abat or Abat | -
Succinate-semialdehyde:NAD+ oxidoreductase, mitochondria | H2O + NAD+ + Succinic semialdehyde => 2 H+ + NADH + Succinate | mitochondria | 1.2.1.16, 1.2.1.24 | Aldh5a1 or Aldh5a1 | -
L-alanine transaminase | 2-Oxoglutarate + L-Alanine <=> L-Glutamate + Pyruvate | cytosol | 2.6.1.2 | Gpt or Gpt2 | -
Glutamine synthetase | ATP + L-Glutamate + Ammonium => ADP + L-Glutamine + H+ + Phosphate | cytosol | 6.3.1.2 | Glul or Lgsn | -
Glutamate Decarboxylase | L-Glutamate + H+ => 4-Aminobutanoate + CO2 | cytosol | 4.1.1.15 | Gad2 or Gad1 or Gad1 | -
Carbamoyl-phosphate synthase (ammonia) (mitochondria | 2 ATP + Bicarbonate + Ammonium => 2 ADP + Carbamoyl phosphate + 2 H+ + Phosphate | mitochondria | 6.3.4.16, 6.3.5.5 | Cps1 or Cps1 | -
Glutaminase (mitochondrial) | L-Glutamine + H2O => L-Glutamate + Ammonium | mitochondria | 1.4.1.13, 1.4.7.1, 3.5.1.2 | Gls2 or Gls or Gls2 | -
Glutathione oxidoreductase | Oxidized glutathione + H+ + NADPH => 2 Reduced glutathione + NADP+ | cytosol | 1.8.1.7 | Gsr | -
Glutathione oxidoreductase | Oxidized glutathione + H+ + NADPH => 2 Reduced glutathione + NADP+ | mitochondria | 1.8.1.7 | Gsr | -
1 pyrroline 5 carboxylate dehydrogenase  mitochondrial | 1-Pyrroline-5-carboxylate + 2 H2O + NAD+ => L-Glutamate + H+ + NADH | mitochondria | 1.2.1.88, 1.5.1.12 | Aldh4a1 or Aldh4a1 | -

Genes: Abat, Gpt, Gpt2, Cps1, Glul, Lgsn, Gad2, Gad1, Gls2, Gls, Gsr, Aldh4a1, Aldh5a1

Subsystem: Glutamate metabolism